Inositol phosphate metabolism in Cutibacterium acnes SK137
Subsystem of 553199.9 (emmamglass/PATHGENN), a genome-scale metabolic model of Cutibacterium acnes SK137. It holds 8 reactions and 13 genes.
The model file names no subsystems; reactions are grouped by the subsystem or pathway that their identifiers have in BiGG, VMH, KEGG or MetaCyc, so a group may be only a fragment of its pathway.
Gene identifiers with a prefix, such as pak:HMPREF0675_3496, appear to be sequence matches in KEGG and can belong to other species.

1. 5-Deoxy-Glucuranate Isomerase (rxn12146_c), EC 5.3.1.-
   5-Deoxy glucuronic acid ⇌ DKH  (cytosol)
   Genes: pak:HMPREF0675_3496

2. 3D-(3,5/4)-Trihydroxycyclohexane-1,2-Dione Acylhydrolase (Decyclizing) (rxn12147_c), EC 3.7.1.-, 3.7.1.22
   H+ + 5-Deoxy glucuronic acid → DKDI + H2O  (cytosol)
   Genes: pak:HMPREF0675_3497

3. D-Chiro-Inositol:Nad+ Oxidoreductase (rxn16798_c), EC 1.1.1.18, 1.1.1.369
   (+)-chiro-inositol + NAD ⇌ (2R,3R,4S,5S,6R)-2,3,4,5,6-pentahydroxycyclohexanone + NADH + H+  (cytosol)
   Genes: pak:HMPREF0675_3511 or ppc:HMPREF9154_0128 or msm:MSMEG_4650 or rpod:E0E05_01065 or kol:Kole_0987

4. 1D-myo-Inositol 1-phosphate phosphohydrolase (rxn30897_c), EC 3.1.3.25
   Inositol 1-phosphate + H2O → Phosphate + L-Inositol  (cytosol)
   Genes: rru:Rru_A1687

5. 1D-myo-Inositol 4-phosphate phosphohydrolase (rxn28169_c), EC 3.1.3.25
   Inositol 4-phosphate + H2O → Phosphate + L-Inositol  (cytosol)
   Genes: rru:Rru_A1687

6. scyllo-inositol:NADP+ oxidoreductase (rxn16801_c), EC 1.1.1.-, 1.1.1.371
   scyllo-Inositol + NADP ⇌ NADPH + H+ + 2-Inosose  (cytosol)
   Genes: marb:CJ263_00335

7. 2,4,6/3,5-Pentahydroxycyclohexanone hydro-lyase (rxn02007_c), EC 4.2.1.44
   2-Inosose → DKDI + H2O  (cytosol)
   Genes: pak:HMPREF0675_3510 or aalg:AREALGSMS7_04003 or phl:KKY_3862

8. ATP:5-dehydro-2-deoxy-D-gluconate 6-phosphotransferase (rxn03023_c), EC 2.7.1.92
   5-Dehydro-2-deoxy-D-gluconate + ATP ⇌ DKHP + ADP + H+  (cytosol)
   Genes: pak:HMPREF0675_3494

Genes: pak:HMPREF0675_3496, pak:HMPREF0675_3497, pak:HMPREF0675_3511, ppc:HMPREF9154_0128, msm:MSMEG_4650, rpod:E0E05_01065, kol:Kole_0987, rru:Rru_A1687, pak:HMPREF0675_3510, aalg:AREALGSMS7_04003, phl:KKY_3862, marb:CJ263_00335, pak:HMPREF0675_3494